One subsystem of Generated by homology with MetaCyc database (JunGeng/Microbiota-D3), a genome-scale metabolic model of Ruminococcaceae bacterium D16: 6 reactions and 7 genes.

- 2-oxoglutarate + N-acetyl-L-ornithine <=> N-acetyl-L-glutamate 5-semialdehyde + L-glutamate in the system. acetylornithine aminotransferase;acetylornithine transaminase;N-acetylornithine aminotransferase (EC 2.6.1.11), encoded by WP_008981651.1.
- N-acetyl-L-glutamate + ATP <=> ADP + N-acetylglutamyl-phosphate in the system. acetylglutamate kinase (EC 2.7.2.8), encoded by WP_040649748.1.
- 2 ATP + L-glutamine + hydrogencarbonate + H2O => 2 ADP + carbamoyl phosphate + L-glutamate + 2 H+ + phosphate in the system. carbamoyl phosphate synthase;carbamoyl-phosphate synthetase;carbamoyl phosphate synthetase;glutamine-dependent carbamoyl-phosphate synthase;carbamoyl-phosphate synthase (glutamine-hydrolysing) (EC 6.3.5.5), encoded by WP_008981800.1 or WP_020989928.1.
- carbamoyl phosphate + L-ornithine <=> L-citrulline + H+ + phosphate in the system. L-ornithine carbamoyltransferase;ornithine carbamoyltransferase, catabolic (EC 2.1.3.3), encoded by WP_008980301.1.
- ATP + L-aspartate + L-citrulline => AMP + L-arginino-succinate + diphosphate + H+ in the system. arginosuccinate synthetase;argininosuccinate synthase (EC 6.3.4.5), encoded by WP_008980297.1.
- L-arginino-succinate <=> L-arginine + fumarate in the system. argininosuccinate lyase;argininosuccinase (EC 4.3.2.1), encoded by WP_008980298.1.

Genes: WP_008980297.1, WP_008980298.1, WP_008981651.1, WP_040649748.1, WP_008981800.1, WP_020989928.1, WP_008980301.1

Subsystem: L-arginine biosynthesis II (acetyl cycle)